Organism: Saccharomyces cerevisiae
Category: Metabolite Pathway / Metabolic

Steps:
1. Hydrogen Ion + Glycerone phosphate + NADPH => NADP + Glycerol 3-phosphate
2. (2E)-Hexadecenoyl-CoA + Glycerol 3-phosphate => Coenzyme A + 1-palmitoylglycerol 3-phosphate; enzyme: Glycerol-3-phosphate O-acyltransferase (GPT2, SCT1)
3. Palmityl-CoA + 1-palmitoylglycerol 3-phosphate => Coenzyme A + PA(10:0/12:0); enzyme: oleoyl-CoA: lysophosphatidate acyltransferase (LOA1, ALE1, TGL4, SLC1, TGL5)
4. Transport: PA(10:0/12:0) [Endoplasmic Reticulum] => PA(10:0/12:0) [Mitochondrial Outer Membrane]; transporter: ERMES COMPLEX (MMM1, MDM12, MDM10, MDM34)
5. Transport: PA(10:0/12:0) [Mitochondrial Outer Membrane] => PA(10:0/12:0) [Inner Membrane]; transporter: Ups1/Mdm35p heterodimer (UPS1, MDM35)
6. PA(10:0/12:0) + Cytidine triphosphate + Hydrogen Ion => CDP-DG(10:0/12:0) + Pyrophosphate; enzyme: Phosphatidate cytidylyltransferase (CDS1, TAM41); EC 2.7.7.41
7. CDP-DG(10:0/12:0) + Glycerol 3-phosphate => Cytidine monophosphate + PGP(16:0/16:0) + Hydrogen Ion; enzyme: CDP-diacylglycerol--glycerol-3-phosphate 3-phosphatidyltransferase (PGS1); EC 2.7.8.5
8. Water + PGP(16:0/16:0) => PG(16:0/16:0) + Phosphate; enzyme: Phosphatidylglycerophosphatase GEP4, mitochondrial (GEP4); EC 3.1.3.27
9. PG(16:0/16:0) + CDP-DG(16:1(11Z)/30:0) => Cytidine monophosphate + CL(10:0/12:0/16:1(11Z)/30:0) + Hydrogen Ion; enzyme: Cardiolipin synthase (CMP-forming) (CRD1); EC 2.7.8.41
10. CL(10:0/12:0/16:1(11Z)/30:0) => CL(10:0/12:0/16:1(11Z)/30:0) (the change is not specified)
11. CL(10:0/12:0/16:1(11Z)/30:0) => 1-MLCL(0:0/16:0/16:0/16:0); enzyme: lipase Cldp1 (CENPK1137D_3078)
12. 1-MLCL(0:0/16:0/16:0/16:0) => 2-MLCL(16:0/16:0/16:0/0:0)
13. 2-MLCL(16:0/16:0/16:0/0:0) => 2-MLCL(16:0/16:0/16:0/0:0) (the change is not specified)
14. 2-MLCL(16:0/16:0/16:0/0:0) => CL(10:0/12:0/16:1(11Z)/30:0); enzyme: transacylase Taz1p (CENPK1137D_1833)

Proteins:
Glycerol-3-phosphate O-acyltransferase 2 (GPT2, P36148); Glycerol-3-phosphate O-acyltransferase 1 (SCT1, P32784); acyl-CoA:lyso-phospholipid acyltransferase (ALE1, Q08548); Probable 1-acyl-sn-glycerol-3-phosphate acyltransferase (SLC1, P33333); Lipase 4 (TGL4, P36165); Lysophosphatidic acid:oleoyl-CoA acyltransferase 1 (LOA1, Q06508); Lipase 5 (TGL5, Q12043); CDP-diacylglycerol--glycerol-3-phosphate 3-phosphatidyltransferase (PGS1, P25578); Phosphatidate cytidylyltransferase, mitochondrial (TAM41, P53230); Phosphatidylglycerophosphatase GEP4, mitochondrial (GEP4, P38812); Protein UPS1, mitochondrial (UPS1, Q05776); Mitochondrial distribution and morphology protein 34 (MDM34, P53083); Phosphatidate cytidylyltransferase (CDS1, P38221); Mitochondrial distribution and morphology protein 35 (MDM35, O60200); Maintenance of mitochondrial morphology protein 1 (MMM1, P41800); Mitochondrial distribution and morphology protein 10 (MDM10, P18409); Mitochondrial distribution and morphology protein 12 (MDM12, Q92328); Cardiolipin synthase (CMP-forming) (CRD1, Q07560); lipase Cldp1 (CENPK1137D_3078, N1P9W4); transacylase Taz1p (CENPK1137D_1833, N1NWI7)

Metabolites:
(2E)-Hexadecenoyl-CoA; 1-MLCL(0:0/16:0/16:0/16:0); 1-palmitoylglycerol 3-phosphate; 2-MLCL(16:0/16:0/16:0/0:0); CDP-DG(10:0/12:0); CDP-DG(16:1(11Z)/30:0); CL(10:0/12:0/16:1(11Z)/30:0); Coenzyme A; Cytidine monophosphate; Cytidine triphosphate; Glycerol 3-phosphate; Glycerone phosphate; Hydrogen Ion; NADP; NADPH; PA(10:0/12:0); PG(16:0/16:0); PGP(16:0/16:0); Palmityl-CoA; Phosphate; Pyrophosphate; Water

Description:
The biosynthesis of cardiolipin (CL) begins in the endoplasmic reticulum. Glycerone phosphate interacts with an NADPH resulting in the release of NADP and glycerol 3-phosphate. Glycerol 3-phosphate reacts with glycerol-3-phosphate O-acyltransferase resulting in the release of 1-acyl-sn-glycerol 3-phosphate (lysophosphatidic acid or LysoPA). The resulting compound reacts with an acyl-CoA via lysophosphatidate acyltransferase, resulting in the release of a phosphatidic acid (PA or 1,2-diacyl-sn-glycerol 3-phosphate). Phosphatidic acid is transported to the mitochondrial outer membrane. Once in, it gets transported into the mitochondrial inner membrane. The phosphatidic acid reacts with cytidine triphosphate through a phosphatidate cytidyltransferase resulting in the release of a CDP-diacylglycerol (CDP-DG). The resulting compound reacts with a glycerol 3-phosphate through a CDP-diacylglycerol-glycerol-3-phosphate 3-phosphatidyltransferase resulting in the release of cytidine monophosphate and phosphatidylglycerophosphate (PGP). PGP reacts with phosphatidylglycerophosphatase GEP4 resulting in the release of phosphatidylglycerol (PG). PG reacts with a CDP-DG through a cardiolipin synthase resulting in the release of CL and cytidine monophosphate. Cardiolipin remodelling begins with the removal of an acyl chain to form 1-monolysocardiolipin (1-MLCL) via the lipase Cld1p. This is followed by the enzyme Taz1p transferring an acyl chain from a phospholipid (e.g. phosphatidylcholine) to reform cardiolipin.

References:
PMID 8196651, PMID 7961476, PMID 15210723, PMID 7476212, PMID 8789261, PMID 9169874, PMID 11544256, PMID 8196765, PMID 24374639, PMID 7608137, PMID 1332308, PMID 8972579, PMID 8203164

Pathway: Cardiolipin Biosynthesis CL(10:0/12:0/16:1(11Z)/30:0) (SMP0003035, PW003833)